Metabolic pathways - Geobacillus genomosp. 3 (part 1 of 8)
KEGG pathway gjf01100
Organism: Geobacillus genomosp. 3 (Prokaryotes > Bacteria > Bacilli > Geobacillus)
Genes are placed on KEGG's reference pathway by orthology. The organism may not use every step.
Class: Pathway map

Fatty acid biosynthesis, elongation (module M00083, complete in this genome):
1. Acetyl-[acyl-carrier protein] + Malonyl-[acyl-carrier protein] <=> Acetoacetyl-[acp]. Acetyl-[acyl-carrier protein] + Malonyl-[acyl-carrier protein] <=> Acetoacetyl-[acp] + CO2 + Acyl-carrier protein (R04355, EC 2.3.1.179). Catalysed by 3-oxoacyl-[acyl-carrier-protein] synthase II: M493_04125.
2. Acetoacetyl-[acp] <=> (3R)-3-Hydroxybutanoyl-[acyl-carrier protein]. (3R)-3-Hydroxybutanoyl-[acyl-carrier protein] + NADP+ <=> Acetoacetyl-[acp] + NADPH + H+ (R04533, EC 1.1.1.100). Catalysed by 3-oxoacyl-[acyl-carrier protein] reductase: M493_05205, M493_06045, M493_06545, M493_08545, M493_10950, M493_12225, M493_14275, M493_14355.
3. (3R)-3-Hydroxybutanoyl-[acyl-carrier protein] <=> But-2-enoyl-[acyl-carrier protein]. (3R)-3-Hydroxybutanoyl-[acyl-carrier protein] <=> But-2-enoyl-[acyl-carrier protein] + H2O (R04428, EC 4.2.1.59). Catalysed by 3-hydroxyacyl-[acyl-carrier-protein] dehydratase: M493_17395.
4. But-2-enoyl-[acyl-carrier protein] <=> Butyryl-[acp]. Butyryl-[acp] + NAD+ <=> But-2-enoyl-[acyl-carrier protein] + NADH + H+ (R04429, EC 1.3.1.9). Catalysed by enoyl-[acyl-carrier protein] reductase I: M493_04275; enoyl-[acyl-carrier protein] reductase II: M493_10410. Alternatively: Butyryl-[acp] + NADP+ <=> But-2-enoyl-[acyl-carrier protein] + NADPH + H+ (R04430, EC 1.3.1.10, 1.3.1.104). Catalysed by enoyl-[acyl-carrier protein] reductase I: M493_04275; enoyl-[acyl-carrier protein] reductase III: M493_02735.
5. Butyryl-[acp] + Malonyl-[acyl-carrier protein] <=> 3-Oxohexanoyl-[acp]. Butyryl-[acp] + Malonyl-[acyl-carrier protein] <=> 3-Oxohexanoyl-[acp] + CO2 + Acyl-carrier protein (R04952, EC 2.3.1.179). Catalysed by 3-oxoacyl-[acyl-carrier-protein] synthase II: M493_04125.
6. 3-Oxohexanoyl-[acp] <=> (3R)-3-Hydroxyhexanoyl-[acyl-carrier protein]. (3R)-3-Hydroxyhexanoyl-[acyl-carrier protein] + NADP+ <=> 3-Oxohexanoyl-[acp] + NADPH + H+ (R04953, EC 1.1.1.100). Catalysed by 3-oxoacyl-[acyl-carrier protein] reductase: M493_05205, M493_06045, M493_06545, M493_08545, M493_10950, M493_12225, M493_14275, M493_14355.
7. (3R)-3-Hydroxyhexanoyl-[acyl-carrier protein] <=> trans-Hex-2-enoyl-[acp]. (3R)-3-Hydroxyhexanoyl-[acyl-carrier protein] <=> trans-Hex-2-enoyl-[acp] + H2O (R04954, EC 4.2.1.59). Catalysed by 3-hydroxyacyl-[acyl-carrier-protein] dehydratase: M493_17395.
8. trans-Hex-2-enoyl-[acp] <=> Hexanoyl-[acp]. Hexanoyl-[acp] + NAD+ <=> trans-Hex-2-enoyl-[acp] + NADH + H+ (R04955, EC 1.3.1.9). Catalysed by enoyl-[acyl-carrier protein] reductase I: M493_04275; enoyl-[acyl-carrier protein] reductase II: M493_10410. Alternatively: Hexanoyl-[acp] + NADP+ <=> trans-Hex-2-enoyl-[acp] + NADPH + H+ (R04956, EC 1.3.1.10, 1.3.1.104). Catalysed by enoyl-[acyl-carrier protein] reductase I: M493_04275; enoyl-[acyl-carrier protein] reductase III: M493_02735.
9. Hexanoyl-[acp] + Malonyl-[acyl-carrier protein] <=> 3-Oxooctanoyl-[acp]. Hexanoyl-[acp] + Malonyl-[acyl-carrier protein] <=> 3-Oxooctanoyl-[acp] + CO2 + Acyl-carrier protein (R04957, EC 2.3.1.179). Catalysed by 3-oxoacyl-[acyl-carrier-protein] synthase II: M493_04125.
10. 3-Oxooctanoyl-[acp] <=> (3R)-3-Hydroxyoctanoyl-[acyl-carrier protein]. (3R)-3-Hydroxyoctanoyl-[acyl-carrier protein] + NADP+ <=> 3-Oxooctanoyl-[acp] + NADPH + H+ (R04536, EC 1.1.1.100). Catalysed by 3-oxoacyl-[acyl-carrier protein] reductase: M493_05205, M493_06045, M493_06545, M493_08545, M493_10950, M493_12225, M493_14275, M493_14355.
11. (3R)-3-Hydroxyoctanoyl-[acyl-carrier protein] <=> trans-Oct-2-enoyl-[acp]. (3R)-3-Hydroxyoctanoyl-[acyl-carrier protein] <=> trans-Oct-2-enoyl-[acp] + H2O (R04537, EC 4.2.1.59). Catalysed by 3-hydroxyacyl-[acyl-carrier-protein] dehydratase: M493_17395.
12. trans-Oct-2-enoyl-[acp] <=> Octanoyl-[acp]. Octanoyl-[acp] + NAD+ <=> trans-Oct-2-enoyl-[acp] + NADH + H+ (R04958, EC 1.3.1.9). Catalysed by enoyl-[acyl-carrier protein] reductase I: M493_04275; enoyl-[acyl-carrier protein] reductase II: M493_10410. Alternatively: Octanoyl-[acp] + NADP+ <=> trans-Oct-2-enoyl-[acp] + NADPH + H+ (R04959, EC 1.3.1.10, 1.3.1.104). Catalysed by enoyl-[acyl-carrier protein] reductase I: M493_04275; enoyl-[acyl-carrier protein] reductase III: M493_02735.
13. Octanoyl-[acp] + Malonyl-[acyl-carrier protein] <=> 3-Oxodecanoyl-[acp]. Octanoyl-[acp] + Malonyl-[acyl-carrier protein] <=> 3-Oxodecanoyl-[acp] + CO2 + Acyl-carrier protein (R04960, EC 2.3.1.179). Catalysed by 3-oxoacyl-[acyl-carrier-protein] synthase II: M493_04125.
14. 3-Oxodecanoyl-[acp] <=> (3R)-3-Hydroxydecanoyl-[acyl-carrier protein]. (3R)-3-Hydroxydecanoyl-[acyl-carrier protein] + NADP+ <=> 3-Oxodecanoyl-[acp] + NADPH (R04534, EC 1.1.1.100). Catalysed by 3-oxoacyl-[acyl-carrier protein] reductase: M493_05205, M493_06045, M493_06545, M493_08545, M493_10950, M493_12225, M493_14275, M493_14355.
15. (3R)-3-Hydroxydecanoyl-[acyl-carrier protein] <=> trans-Dec-2-enoyl-[acp]. (3R)-3-Hydroxydecanoyl-[acyl-carrier protein] <=> trans-Dec-2-enoyl-[acp] + H2O (R04535, EC 4.2.1.59). Catalysed by 3-hydroxyacyl-[acyl-carrier-protein] dehydratase: M493_17395.
16. trans-Dec-2-enoyl-[acp] <=> Decanoyl-[acp]. Decanoyl-[acp] + NAD+ <=> trans-Dec-2-enoyl-[acp] + NADH + H+ (R04961, EC 1.3.1.9). Catalysed by enoyl-[acyl-carrier protein] reductase I: M493_04275; enoyl-[acyl-carrier protein] reductase II: M493_10410. Alternatively: Decanoyl-[acp] + NADP+ <=> trans-Dec-2-enoyl-[acp] + NADPH + H+ (R04962, EC 1.3.1.10, 1.3.1.104). Catalysed by enoyl-[acyl-carrier protein] reductase I: M493_04275; enoyl-[acyl-carrier protein] reductase III: M493_02735.
17. Decanoyl-[acp] + Malonyl-[acyl-carrier protein] <=> 3-Oxododecanoyl-[acp]. Decanoyl-[acp] + Malonyl-[acyl-carrier protein] <=> 3-Oxododecanoyl-[acp] + CO2 + Acyl-carrier protein (R04963, EC 2.3.1.179). Catalysed by 3-oxoacyl-[acyl-carrier-protein] synthase II: M493_04125.
18. 3-Oxododecanoyl-[acp] <=> (3R)-3-Hydroxydodecanoyl-[acyl-carrier protein]. (3R)-3-Hydroxydodecanoyl-[acyl-carrier protein] + NADP+ <=> 3-Oxododecanoyl-[acp] + NADPH + H+ (R04964, EC 1.1.1.100). Catalysed by 3-oxoacyl-[acyl-carrier protein] reductase: M493_05205, M493_06045, M493_06545, M493_08545, M493_10950, M493_12225, M493_14275, M493_14355.
19. (3R)-3-Hydroxydodecanoyl-[acyl-carrier protein] <=> trans-Dodec-2-enoyl-[acp]. (3R)-3-Hydroxydodecanoyl-[acyl-carrier protein] <=> trans-Dodec-2-enoyl-[acp] + H2O (R04965, EC 4.2.1.59). Catalysed by 3-hydroxyacyl-[acyl-carrier-protein] dehydratase: M493_17395.
20. trans-Dodec-2-enoyl-[acp] <=> Dodecanoyl-[acyl-carrier protein]. Dodecanoyl-[acyl-carrier protein] + NAD+ <=> trans-Dodec-2-enoyl-[acp] + NADH + H+ (R04724, EC 1.3.1.9). Catalysed by enoyl-[acyl-carrier protein] reductase I: M493_04275; enoyl-[acyl-carrier protein] reductase II: M493_10410. Alternatively: Dodecanoyl-[acyl-carrier protein] + NADP+ <=> trans-Dodec-2-enoyl-[acp] + NADPH + H+ (R04725, EC 1.3.1.10, 1.3.1.104). Catalysed by enoyl-[acyl-carrier protein] reductase I: M493_04275; enoyl-[acyl-carrier protein] reductase III: M493_02735.
21. Dodecanoyl-[acyl-carrier protein] + Malonyl-[acyl-carrier protein] <=> 3-Oxotetradecanoyl-[acp]. Dodecanoyl-[acyl-carrier protein] + Malonyl-[acyl-carrier protein] <=> 3-Oxotetradecanoyl-[acp] + CO2 + Acyl-carrier protein (R04726, EC 2.3.1.179). Catalysed by 3-oxoacyl-[acyl-carrier-protein] synthase II: M493_04125.
22. 3-Oxotetradecanoyl-[acp] <=> (3R)-3-Hydroxytetradecanoyl-[acyl-carrier protein]. (3R)-3-Hydroxytetradecanoyl-[acyl-carrier protein] + NADP+ <=> 3-Oxotetradecanoyl-[acp] + NADPH + H+ (R04566, EC 1.1.1.100). Catalysed by 3-oxoacyl-[acyl-carrier protein] reductase: M493_05205, M493_06045, M493_06545, M493_08545, M493_10950, M493_12225, M493_14275, M493_14355.
23. (3R)-3-Hydroxytetradecanoyl-[acyl-carrier protein] <=> trans-Tetradec-2-enoyl-[acp]. (3R)-3-Hydroxytetradecanoyl-[acyl-carrier protein] <=> trans-Tetradec-2-enoyl-[acp] + H2O (R04568, EC 4.2.1.59). Catalysed by 3-hydroxyacyl-[acyl-carrier-protein] dehydratase: M493_17395.
24. trans-Tetradec-2-enoyl-[acp] <=> Tetradecanoyl-[acp]. Tetradecanoyl-[acp] + NAD+ <=> trans-Tetradec-2-enoyl-[acp] + NADH + H+ (R04966, EC 1.3.1.9). Catalysed by enoyl-[acyl-carrier protein] reductase I: M493_04275; enoyl-[acyl-carrier protein] reductase II: M493_10410. Alternatively: Tetradecanoyl-[acp] + NADP+ <=> trans-Tetradec-2-enoyl-[acp] + NADPH + H+ (R04967, EC 1.3.1.10, 1.3.1.104). Catalysed by enoyl-[acyl-carrier protein] reductase I: M493_04275; enoyl-[acyl-carrier protein] reductase III: M493_02735.
25. Tetradecanoyl-[acp] + Malonyl-[acyl-carrier protein] <=> 3-Oxohexadecanoyl-[acp]. Tetradecanoyl-[acp] + Malonyl-[acyl-carrier protein] <=> 3-Oxohexadecanoyl-[acp] + CO2 + Acyl-carrier protein (R04968, EC 2.3.1.179). Catalysed by 3-oxoacyl-[acyl-carrier-protein] synthase II: M493_04125.
26. 3-Oxohexadecanoyl-[acp] <=> (3R)-3-Hydroxypalmitoyl-[acyl-carrier protein]. (3R)-3-Hydroxypalmitoyl-[acyl-carrier protein] + NADP+ <=> 3-Oxohexadecanoyl-[acp] + NADPH + H+ (R04543, EC 1.1.1.100). Catalysed by 3-oxoacyl-[acyl-carrier protein] reductase: M493_05205, M493_06045, M493_06545, M493_08545, M493_10950, M493_12225, M493_14275, M493_14355.
27. (3R)-3-Hydroxypalmitoyl-[acyl-carrier protein] <=> trans-Hexadec-2-enoyl-[acp]. (3R)-3-Hydroxypalmitoyl-[acyl-carrier protein] <=> trans-Hexadec-2-enoyl-[acp] + H2O (R04544, EC 4.2.1.59). Catalysed by 3-hydroxyacyl-[acyl-carrier-protein] dehydratase: M493_17395.
28. trans-Hexadec-2-enoyl-[acp] <=> Hexadecanoyl-[acp]. Hexadecanoyl-[acp] + NAD+ <=> trans-Hexadec-2-enoyl-[acp] + NADH + H+ (R04969, EC 1.3.1.9). Catalysed by enoyl-[acyl-carrier protein] reductase I: M493_04275; enoyl-[acyl-carrier protein] reductase II: M493_10410. Alternatively: Hexadecanoyl-[acp] + NADP+ <=> trans-Hexadec-2-enoyl-[acp] + NADPH + H+ (R04970, EC 1.3.1.10, 1.3.1.104). Catalysed by enoyl-[acyl-carrier protein] reductase I: M493_04275; enoyl-[acyl-carrier protein] reductase III: M493_02735.

beta-Oxidation (module M00087, complete in this genome):
1. Palmitoyl-CoA <=> trans-Hexadec-2-enoyl-CoA. Palmitoyl-CoA + FAD <=> trans-Hexadec-2-enoyl-CoA + FADH2 (R01279, EC 1.3.8.7). Catalysed by acyl-CoA dehydrogenase: M493_05215, M493_06690, M493_08540, M493_14365.
2. trans-Hexadec-2-enoyl-CoA <=> (S)-3-Hydroxyhexadecanoyl-CoA. (S)-3-Hydroxyhexadecanoyl-CoA <=> trans-Hexadec-2-enoyl-CoA + H2O (R04738, EC 4.2.1.17). Catalysed by enoyl-CoA hydratase: M493_10445; enoyl-CoA hydratase: M493_13920.
3. (S)-3-Hydroxyhexadecanoyl-CoA <=> 3-Oxopalmitoyl-CoA. (S)-3-Hydroxyhexadecanoyl-CoA + NAD+ <=> 3-Oxopalmitoyl-CoA + NADH + H+ (R04737, EC 1.1.1.35). Catalysed by 3-hydroxyacyl-CoA dehydrogenase: M493_15655.
4. 3-Oxopalmitoyl-CoA <=> Tetradecanoyl-CoA + Acetyl-CoA. Tetradecanoyl-CoA + Acetyl-CoA <=> CoA + 3-Oxopalmitoyl-CoA (R03991, EC 2.3.1.16). Catalysed by acetyl-CoA acyltransferase: M493_06710, M493_14350, M493_15650.
5. Tetradecanoyl-CoA <=> trans-Tetradec-2-enoyl-CoA. Tetradecanoyl-CoA + FAD <=> trans-Tetradec-2-enoyl-CoA + FADH2 (R03990, EC 1.3.8.7). Catalysed by acyl-CoA dehydrogenase: M493_05215, M493_06690, M493_08540, M493_14365.
6. trans-Tetradec-2-enoyl-CoA <=> (S)-3-Hydroxytetradecanoyl-CoA. (S)-3-Hydroxytetradecanoyl-CoA <=> trans-Tetradec-2-enoyl-CoA + H2O (R04740, EC 4.2.1.17). Catalysed by enoyl-CoA hydratase: M493_10445; enoyl-CoA hydratase: M493_13920.
7. (S)-3-Hydroxytetradecanoyl-CoA <=> 3-Oxotetradecanoyl-CoA. (S)-3-Hydroxytetradecanoyl-CoA + NAD+ <=> 3-Oxotetradecanoyl-CoA + NADH (R04739, EC 1.1.1.35). Catalysed by 3-hydroxyacyl-CoA dehydrogenase: M493_15655.
8. 3-Oxotetradecanoyl-CoA <=> Lauroyl-CoA + Acetyl-CoA. Lauroyl-CoA + Acetyl-CoA <=> CoA + 3-Oxotetradecanoyl-CoA (R03858, EC 2.3.1.16). Catalysed by acetyl-CoA acyltransferase: M493_06710, M493_14350, M493_15650.
9. Lauroyl-CoA <=> 2-trans-Dodecenoyl-CoA. Lauroyl-CoA + FAD <=> 2-trans-Dodecenoyl-CoA + FADH2 (R03857, EC 1.3.8.7). Catalysed by acyl-CoA dehydrogenase: M493_05215, M493_06690, M493_08540, M493_14365.
10. 2-trans-Dodecenoyl-CoA <=> (S)-3-Hydroxydodecanoyl-CoA. (S)-3-Hydroxydodecanoyl-CoA <=> 2-trans-Dodecenoyl-CoA + H2O (R04170, EC 4.2.1.17). Catalysed by enoyl-CoA hydratase: M493_10445; enoyl-CoA hydratase: M493_13920.
11. (S)-3-Hydroxydodecanoyl-CoA <=> 3-Oxododecanoyl-CoA. (S)-3-Hydroxydodecanoyl-CoA + NAD+ <=> 3-Oxododecanoyl-CoA + NADH + H+ (R04741, EC 1.1.1.35). Catalysed by 3-hydroxyacyl-CoA dehydrogenase: M493_15655.
12. 3-Oxododecanoyl-CoA <=> Decanoyl-CoA + Acetyl-CoA. Decanoyl-CoA + Acetyl-CoA <=> CoA + 3-Oxododecanoyl-CoA (R04742, EC 2.3.1.16). Catalysed by acetyl-CoA acyltransferase: M493_06710, M493_14350, M493_15650.
13. Decanoyl-CoA <=> trans-Dec-2-enoyl-CoA. Decanoyl-CoA + FAD <=> trans-Dec-2-enoyl-CoA + FADH2 (R04754, EC 1.3.8.7). Catalysed by acyl-CoA dehydrogenase: M493_05215, M493_06690, M493_08540, M493_14365.
14. trans-Dec-2-enoyl-CoA <=> (S)-Hydroxydecanoyl-CoA. (S)-Hydroxydecanoyl-CoA <=> trans-Dec-2-enoyl-CoA + H2O (R04744, EC 4.2.1.17). Catalysed by enoyl-CoA hydratase: M493_10445; enoyl-CoA hydratase: M493_13920.
15. (S)-Hydroxydecanoyl-CoA <=> 3-Oxodecanoyl-CoA. (S)-Hydroxydecanoyl-CoA + NAD+ <=> 3-Oxodecanoyl-CoA + NADH + H+ (R04743, EC 1.1.1.35). Catalysed by 3-hydroxyacyl-CoA dehydrogenase: M493_15655.
16. 3-Oxodecanoyl-CoA <=> Octanoyl-CoA + Acetyl-CoA. Octanoyl-CoA + Acetyl-CoA <=> CoA + 3-Oxodecanoyl-CoA (R03778, EC 2.3.1.16). Catalysed by acetyl-CoA acyltransferase: M493_06710, M493_14350, M493_15650.
17. Octanoyl-CoA <=> trans-Oct-2-enoyl-CoA. Octanoyl-CoA + FAD <=> trans-Oct-2-enoyl-CoA + FADH2 (R03777, EC 1.3.8.7). Catalysed by acyl-CoA dehydrogenase: M493_05215, M493_06690, M493_08540, M493_14365.
18. trans-Oct-2-enoyl-CoA <=> (S)-3-Hydroxyoctanoyl-CoA. (S)-3-Hydroxyoctanoyl-CoA <=> trans-Oct-2-enoyl-CoA + H2O (R04746, EC 4.2.1.17). Catalysed by enoyl-CoA hydratase: M493_10445; enoyl-CoA hydratase: M493_13920.
19. (S)-3-Hydroxyoctanoyl-CoA <=> 3-Oxooctanoyl-CoA. (S)-3-Hydroxyoctanoyl-CoA + NAD+ <=> 3-Oxooctanoyl-CoA + NADH + H+ (R04745, EC 1.1.1.35). Catalysed by 3-hydroxyacyl-CoA dehydrogenase: M493_15655.
20. 3-Oxooctanoyl-CoA <=> Hexanoyl-CoA + Acetyl-CoA. Hexanoyl-CoA + Acetyl-CoA <=> CoA + 3-Oxooctanoyl-CoA (R04747, EC 2.3.1.16). Catalysed by acetyl-CoA acyltransferase: M493_06710, M493_14350, M493_15650.
21. Hexanoyl-CoA <=> trans-Hex-2-enoyl-CoA. Hexanoyl-CoA + FAD <=> trans-Hex-2-enoyl-CoA + FADH2 (R04751, EC 1.3.8.1, 1.3.8.7). Catalysed by butyryl-CoA dehydrogenase: M493_17750; acyl-CoA dehydrogenase: M493_05215, M493_06690, M493_08540, M493_14365.
22. trans-Hex-2-enoyl-CoA <=> (S)-Hydroxyhexanoyl-CoA. (S)-Hydroxyhexanoyl-CoA <=> trans-Hex-2-enoyl-CoA + H2O (R04749, EC 4.2.1.17). Catalysed by enoyl-CoA hydratase: M493_10445.
23. (S)-Hydroxyhexanoyl-CoA <=> 3-Oxohexanoyl-CoA. (S)-Hydroxyhexanoyl-CoA + NAD+ <=> 3-Oxohexanoyl-CoA + NADH + H+ (R04748, EC 1.1.1.35). Catalysed by 3-hydroxyacyl-CoA dehydrogenase: M493_15655.
24. 3-Oxohexanoyl-CoA <=> Butanoyl-CoA + Acetyl-CoA. Acetyl-CoA + Butanoyl-CoA <=> CoA + 3-Oxohexanoyl-CoA (R01177, EC 2.3.1.16, 2.3.1.9). Catalysed by acetyl-CoA C-acetyltransferase: M493_08560, M493_17765; acetyl-CoA acyltransferase: M493_06710, M493_14350, M493_15650.
25. Butanoyl-CoA <=> Crotonoyl-CoA. Butanoyl-CoA + FAD <=> FADH2 + Crotonoyl-CoA (R01175, EC 1.3.8.1, 1.3.8.7). Catalysed by butyryl-CoA dehydrogenase: M493_17750; acyl-CoA dehydrogenase: M493_05215, M493_06690, M493_08540, M493_14365.
26. Crotonoyl-CoA <=> (S)-3-Hydroxybutanoyl-CoA. (S)-3-Hydroxybutanoyl-CoA <=> Crotonoyl-CoA + H2O (R03026, EC 4.2.1.150, 4.2.1.17). Catalysed by enoyl-CoA hydratase: M493_10445; short-chain-enoyl-CoA hydratase: M493_07575, M493_08285, M493_10255, M493_10300; enoyl-CoA hydratase: M493_13920.
27. (S)-3-Hydroxybutanoyl-CoA <=> Acetoacetyl-CoA. (S)-3-Hydroxybutanoyl-CoA + NAD+ <=> Acetoacetyl-CoA + NADH + H+ (R01975, EC 1.1.1.35). Catalysed by 3-hydroxyacyl-CoA dehydrogenase: M493_15655.
28. Acetoacetyl-CoA <=> Acetyl-CoA. 2 Acetyl-CoA <=> CoA + Acetoacetyl-CoA (R00238, EC 2.3.1.16, 2.3.1.9). Catalysed by acetyl-CoA C-acetyltransferase: M493_08560, M493_17765; acetyl-CoA acyltransferase: M493_06710, M493_14350, M493_15650.

Citrate cycle (TCA cycle, Krebs cycle) (module M00009, complete in this genome):
1. Acetyl-CoA + Oxaloacetate <=> Citrate. Citrate + CoA <=> Acetyl-CoA + H2O + Oxaloacetate (R00351, EC 2.3.3.1, 2.3.3.5). Catalysed by citrate synthase: M493_14190.
2. Citrate <=> Isocitrate. Citrate <=> cis-Aconitate + H2O (R01325, EC 4.2.1.3). Catalysed by aconitate hydratase: M493_05850, M493_05880, M493_06845. Then: Isocitrate <=> cis-Aconitate + H2O (R01900, EC 4.2.1.3). Catalysed by aconitate hydratase: M493_05850, M493_05880, M493_06845. Alternatively: Citrate <=> Isocitrate (R01324, EC 4.2.1.3). Catalysed by aconitate hydratase: M493_05850, M493_05880, M493_06845.
3. Isocitrate <=> 2-Oxoglutarate. Isocitrate + NADP+ <=> Oxalosuccinate + NADPH + H+ (R01899, EC 1.1.1.42). Catalysed by isocitrate dehydrogenase: M493_14185. Then: Oxalosuccinate <=> 2-Oxoglutarate + CO2 (R00268, EC 1.1.1.42). Catalysed by isocitrate dehydrogenase: M493_14185. Alternatively: Isocitrate + NADP+ <=> 2-Oxoglutarate + CO2 + NADPH + H+ (R00267, EC 1.1.1.42). Catalysed by isocitrate dehydrogenase: M493_14185. Alternatively: Isocitrate + NAD+ <=> 2-Oxoglutarate + CO2 + NADH + H+ (R00709, EC 1.1.1.41). Catalysed by isocitrate dehydrogenase (NAD+): M493_10700.
4. 2-Oxoglutarate + Enzyme N6-(lipoyl)lysine => [Dihydrolipoyllysine-residue succinyltransferase] S-succinyldihydrolipoyllysine. 2-Oxoglutarate + Thiamin diphosphate <=> 3-Carboxy-1-hydroxypropyl-ThPP + CO2 (R00621, EC 1.2.4.2). Catalysed by 2-oxoglutarate dehydrogenase E1 component: M493_05185. Then: 3-Carboxy-1-hydroxypropyl-ThPP + Enzyme N6-(lipoyl)lysine <=> [Dihydrolipoyllysine-residue succinyltransferase] S-succinyldihydrolipoyllysine + Thiamin diphosphate (R03316, EC 1.2.4.2). Catalysed by 2-oxoglutarate dehydrogenase E1 component: M493_05185. Alternatively: 2-Oxoglutarate + Enzyme N6-(lipoyl)lysine <=> [Dihydrolipoyllysine-residue succinyltransferase] S-succinyldihydrolipoyllysine + CO2 (R01700, EC 1.2.4.2). Catalysed by 2-oxoglutarate dehydrogenase E1 component: M493_05185.
5. [Dihydrolipoyllysine-residue succinyltransferase] S-succinyldihydrolipoyllysine => Succinyl-CoA + Enzyme N6-(dihydrolipoyl)lysine. Succinyl-CoA + Enzyme N6-(dihydrolipoyl)lysine <=> CoA + [Dihydrolipoyllysine-residue succinyltransferase] S-succinyldihydrolipoyllysine (R02570, EC 2.3.1.61). Catalysed by 2-oxoglutarate dehydrogenase E2 component (dihydrolipoamide succinyltransferase): M493_05190.
6. Enzyme N6-(dihydrolipoyl)lysine <=> Enzyme N6-(lipoyl)lysine. Enzyme N6-(dihydrolipoyl)lysine + NAD+ <=> Enzyme N6-(lipoyl)lysine + NADH + H+ (R07618, EC 1.8.1.4). Catalysed by dihydrolipoyl dehydrogenase: M493_05385, M493_12335.
* Alternative to steps 4-5: 2-Oxoglutarate <=> Succinyl-CoA. 2 Reduced ferredoxin + Succinyl-CoA + CO2 + 2 H+ <=> 2 Oxidized ferredoxin + 2-Oxoglutarate + CoA (R01197, EC 1.2.7.11, 1.2.7.3). Catalysed by 2-oxoglutarate/2-oxoacid ferredoxin oxidoreductase subunit alpha: M493_06605, M493_12165; 2-oxoglutarate/2-oxoacid ferredoxin oxidoreductase subunit beta: M493_06610, M493_12160.
7. Succinyl-CoA <=> Succinate. ATP + Succinate + CoA <=> ADP + Orthophosphate + Succinyl-CoA (R00405, EC 6.2.1.5). Catalysed by succinyl-CoA synthetase alpha subunit: M493_06145; succinyl-CoA synthetase beta subunit: sucC (M493_06140). Alternatively: Succinyl-CoA + Acetate <=> Acetyl-CoA + Succinate (R10343, EC 2.8.3.18). Catalysed by succinyl-CoA:acetate CoA-transferase: M493_14960.
8. Succinate <=> Fumarate. Quinone + Succinate <=> Hydroquinone + Fumarate (R02164, EC 1.3.5.1). Catalysed by succinate dehydrogenase flavoprotein subunit: sdhA (M493_13845); succinate dehydrogenase iron-sulfur subunit: M493_13840; succinate dehydrogenase cytochrome b subunit: M493_13850.
9. Fumarate <=> (S)-Malate. (S)-Malate <=> Fumarate + H2O (R01082, EC 4.2.1.2). Catalysed by fumarate hydratase, class I: M493_02520; fumarate hydratase, class II: fumC (M493_01615).
10. (S)-Malate <=> Oxaloacetate. (S)-Malate + NAD+ <=> Oxaloacetate + NADH + H+ (R00342, EC 1.1.1.37). Catalysed by malate dehydrogenase: M493_14180. Alternatively: (S)-Malate + Quinone <=> Oxaloacetate + Hydroquinone (R00361, EC 1.1.5.4). Catalysed by malate dehydrogenase (quinone): M493_07105.

Catechol meta-cleavage, catechol => acetyl-CoA / 4-methylcatechol => propanoyl-CoA (module M00569, complete in this genome):
1. Catechol <=> 2-Hydroxymuconate semialdehyde. Catechol + Oxygen <=> 2-Hydroxymuconate semialdehyde (R00816, EC 1.13.11.2). Catalysed by catechol 2,3-dioxygenase: nahH (M493_12210), M493_17960; catechol 2,3-dioxygenase: M493_01215.
2. 2-Hydroxymuconate semialdehyde <=> 2-Hydroxymuconate. 2-Hydroxymuconate semialdehyde + NAD+ + H2O <=> 2-Hydroxymuconate + NADH + H+ (R02762, EC 1.2.1.85). Catalysed by aminomuconate-semialdehyde/2-hydroxymuconate-6-semialdehyde dehydrogenase: M493_17930.
3. 2-Hydroxymuconate <=> gamma-Oxalocrotonate (R03966, EC 5.3.2.6). Catalysed by 4-oxalocrotonate tautomerase: M493_17830, M493_17905.
4. gamma-Oxalocrotonate <=> 2-Hydroxy-2,4-pentadienoate. gamma-Oxalocrotonate <=> 2-Hydroxy-2,4-pentadienoate + CO2 (R02602, EC 4.1.1.77). Catalysed by 2-oxo-3-hexenedioate decarboxylase: M493_17910.
* Alternative to steps 2-4: 2-Hydroxymuconate semialdehyde <=> 2-Hydroxy-2,4-pentadienoate. 2-Hydroxy-2,4-pentadienoate + Formate <=> 2-Hydroxymuconate semialdehyde + H2O (R02604, EC 3.7.1.9). Catalysed by 2-hydroxymuconate-semialdehyde hydrolase: M493_17935.
5. 2-Hydroxy-2,4-pentadienoate <=> 4-Hydroxy-2-oxopentanoate. 2-Hydroxy-2,4-pentadienoate + H2O <=> 4-Hydroxy-2-oxopentanoate (R02601, EC 4.2.1.80). Catalysed by 2-keto-4-pentenoate hydratase: M493_00035, nahL (M493_12205), M493_17915.
6. 4-Hydroxy-2-oxopentanoate <=> Pyruvate + Acetaldehyde. Acetaldehyde + Pyruvate <=> 4-Hydroxy-2-oxopentanoate (R00750, EC 4.1.3.39). Catalysed by 4-hydroxy 2-oxovalerate aldolase: M493_00045, nahM (M493_12195); 4-hydroxy-2-oxovalerate/4-hydroxy-2-oxohexanoate aldolase: M493_17920.
7. Acetaldehyde <=> Acetyl-CoA. Acetaldehyde + CoA + NAD+ <=> Acetyl-CoA + NADH + H+ (R00228, EC 1.2.1.10). Catalysed by acetaldehyde dehydrogenase: nahO (M493_12200), M493_17925; acetaldehyde/propanal dehydrogenase: M493_00040.
8. New starting compound: 4-Methylcatechol <=> 2-Hydroxy-5-methyl-cis,cis-muconic semialdehyde. 4-Methylcatechol + Oxygen <=> 2-Hydroxy-5-methyl-cis,cis-muconic semialdehyde (R05295, EC 1.13.11.2). Catalysed by catechol 2,3-dioxygenase: nahH, M493_17960; catechol 2,3-dioxygenase: M493_01215.
9. 2-Hydroxy-5-methyl-cis,cis-muconic semialdehyde <=> 2-Hydroxy-5-methyl-cis,cis-muconate. 2-Hydroxy-5-methyl-cis,cis-muconic semialdehyde + NAD+ + H2O <=> 2-Hydroxy-5-methyl-cis,cis-muconate + NADH + H+ (R05353, EC 1.2.1.85). Catalysed by aminomuconate-semialdehyde/2-hydroxymuconate-6-semialdehyde dehydrogenase: M493_17930.
10. 2-Hydroxy-5-methyl-cis,cis-muconate <=> 2-Oxo-5-methyl-cis-muconate (R05389, EC 5.3.2.6). Catalysed by 4-oxalocrotonate tautomerase: M493_17830, M493_17905.
11. 2-Oxo-5-methyl-cis-muconate <=> 2-Hydroxy-cis-hex-2,4-dienoate. 2-Oxo-5-methyl-cis-muconate <=> 2-Hydroxy-cis-hex-2,4-dienoate + CO2 (R05374, EC 4.1.1.77). Catalysed by 2-oxo-3-hexenedioate decarboxylase: M493_17910.
* Alternative to steps 9-11: 2-Hydroxy-5-methyl-cis,cis-muconic semialdehyde <=> 2-Hydroxy-cis-hex-2,4-dienoate. 2-Hydroxy-5-methyl-cis,cis-muconic semialdehyde + H2O <=> Formate + 2-Hydroxy-cis-hex-2,4-dienoate (R05865, EC 3.7.1.9). Catalysed by 2-hydroxymuconate-semialdehyde hydrolase: M493_17935.
12. 2-Hydroxy-cis-hex-2,4-dienoate <=> 4-Hydroxy-2-oxohexanoic acid. Reaction R05864. No gene is listed for this step.
13. 4-Hydroxy-2-oxohexanoic acid <=> Pyruvate + Propanal. Propanal + Pyruvate <=> 4-Hydroxy-2-oxohexanoic acid (R05298, EC 4.1.3.43). Catalysed by 4-hydroxy-2-oxovalerate/4-hydroxy-2-oxohexanoate aldolase: M493_17920.
14. Propanal <=> Propanoyl-CoA. Propanal + NAD+ + CoA <=> Propanoyl-CoA + NADH + H+ (R09097, EC 1.2.1.87). Catalysed by acetaldehyde/propanal dehydrogenase: M493_00040.

Tetrahydrofolate biosynthesis, GTP => THF (module M00126, complete in this genome):
1. GTP <=> Formamidopyrimidine nucleoside triphosphate. GTP + H2O <=> Formamidopyrimidine nucleoside triphosphate (R00428, EC 3.5.4.16). Catalysed by GTP cyclohydrolase IA: M493_11390.
2. Formamidopyrimidine nucleoside triphosphate <=> 2,5-Diaminopyrimidine nucleoside triphosphate. Formamidopyrimidine nucleoside triphosphate + H2O <=> 2,5-Diaminopyrimidine nucleoside triphosphate + Formate (R05046, EC 3.5.4.16). Catalysed by GTP cyclohydrolase IA: M493_11390.
3. 2,5-Diaminopyrimidine nucleoside triphosphate <=> 2,5-Diamino-6-(5'-triphosphoryl-3',4'-trihydroxy-2'-oxopentyl)-amino-4-oxopyrimidine (R05048, EC 3.5.4.16). Catalysed by GTP cyclohydrolase IA: M493_11390.
4. 2,5-Diamino-6-(5'-triphosphoryl-3',4'-trihydroxy-2'-oxopentyl)-amino-4-oxopyrimidine <=> 7,8-Dihydroneopterin 3'-triphosphate. 7,8-Dihydroneopterin 3'-triphosphate + H2O <=> 2,5-Diamino-6-(5'-triphosphoryl-3',4'-trihydroxy-2'-oxopentyl)-amino-4-oxopyrimidine (R04639, EC 3.5.4.16). Catalysed by GTP cyclohydrolase IA: M493_11390.
5. 7,8-Dihydroneopterin 3'-triphosphate <=> Dihydroneopterin phosphate. Reaction R04638. No gene is listed for this step.
6. Dihydroneopterin phosphate <=> 7,8-Dihydroneopterin. Reaction R04621. No gene is listed for this step.
* Alternative to steps 5-6: 7,8-Dihydroneopterin 3'-triphosphate <=> 7,8-Dihydroneopterin. 7,8-Dihydroneopterin 3'-triphosphate + 3 H2O <=> 7,8-Dihydroneopterin + 3 Orthophosphate (R04620, EC 3.1.3.1). Catalysed by alkaline phosphatase D: M493_04965.
7. 7,8-Dihydroneopterin <=> 6-(Hydroxymethyl)-7,8-dihydropterin. 7,8-Dihydroneopterin <=> Glycolaldehyde + 6-(Hydroxymethyl)-7,8-dihydropterin (R03504, EC 4.1.2.25). Catalysed by 7,8-dihydroneopterin aldolase/epimerase/oxygenase: M493_00625.
8. 6-(Hydroxymethyl)-7,8-dihydropterin <=> 6-Hydroxymethyl-7,8-dihydropterin diphosphate. ATP + 6-(Hydroxymethyl)-7,8-dihydropterin <=> AMP + 6-Hydroxymethyl-7,8-dihydropterin diphosphate (R03503, EC 2.7.6.3). Catalysed by 2-amino-4-hydroxy-6-hydroxymethyldihydropteridine diphosphokinase: M493_00630.
9. From the product of step 7: 6-(Hydroxymethyl)-7,8-dihydropterin <=> Dihydropteroate. 6-(Hydroxymethyl)-7,8-dihydropterin + 4-Aminobenzoate <=> Dihydropteroate + H2O (R03066, EC 2.5.1.15). Catalysed by dihydropteroate synthase: M493_00620.
10. From the product of step 8: 6-Hydroxymethyl-7,8-dihydropterin diphosphate <=> Dihydropteroate. 6-Hydroxymethyl-7,8-dihydropterin diphosphate + 4-Aminobenzoate <=> Diphosphate + Dihydropteroate (R03067, EC 2.5.1.15). Catalysed by dihydropteroate synthase: M493_00620.
11. Dihydropteroate <=> Dihydrofolate. ATP + Dihydropteroate + L-Glutamate <=> ADP + Orthophosphate + Dihydrofolate (R02237, EC 6.3.2.12, 6.3.2.17). Catalysed by dihydrofolate synthase / folylpolyglutamate synthase: M493_13665.
12. Dihydrofolate <=> Tetrahydrofolate. Tetrahydrofolate + NAD+ <=> Dihydrofolate + NADH + H+ (R00936, EC 1.5.1.3). Catalysed by dihydrofolate reductase: M493_09170. Alternatively: Tetrahydrofolate + NADP+ <=> Dihydrofolate + NADPH + H+ (R00939, EC 1.5.1.3). Catalysed by dihydrofolate reductase: M493_09170.

Valine/isoleucine biosynthesis, pyruvate => valine / 2-oxobutanoate => isoleucine (module M00019, complete in this genome):
1. Pyruvate <=> (S)-2-Acetolactate. (S)-2-Acetolactate + CO2 <=> 2 Pyruvate (R00226, EC 2.2.1.6). Catalysed by acetolactate synthase I/II/III large subunit: M493_02205, M493_03955, M493_13785; acetolactate synthase I/III small subunit: M493_13780.
2. (S)-2-Acetolactate <=> 3-Hydroxy-3-methyl-2-oxobutanoic acid (R05071, EC 1.1.1.86). Catalysed by ketol-acid reductoisomerase: M493_13775.
3. 3-Hydroxy-3-methyl-2-oxobutanoic acid => (R)-2,3-Dihydroxy-3-methylbutanoate. (R)-2,3-Dihydroxy-3-methylbutanoate + NADP+ <=> 3-Hydroxy-3-methyl-2-oxobutanoic acid + NADPH + H+ (R04440, EC 1.1.1.86). Catalysed by ketol-acid reductoisomerase: M493_13775.
* Alternative to steps 2-3: (S)-2-Acetolactate => (R)-2,3-Dihydroxy-3-methylbutanoate. (R)-2,3-Dihydroxy-3-methylbutanoate + NADP+ <=> (S)-2-Acetolactate + NADPH + H+ (R04439, EC 1.1.1.86). Catalysed by ketol-acid reductoisomerase: M493_13775.
4. (R)-2,3-Dihydroxy-3-methylbutanoate <=> 3-Methyl-2-oxobutanoic acid. (R)-2,3-Dihydroxy-3-methylbutanoate <=> 3-Methyl-2-oxobutanoic acid + H2O (R04441, EC 4.2.1.9). Catalysed by dihydroxy-acid dehydratase: M493_09700, M493_10135, M493_10485.
5. 3-Methyl-2-oxobutanoic acid <=> L-Valine. L-Valine + 2-Oxoglutarate <=> 3-Methyl-2-oxobutanoic acid + L-Glutamate (R01214, EC 2.6.1.42). Catalysed by branched-chain amino acid aminotransferase: M493_13795.
6. New starting compound: 2-Oxobutanoate <=> (S)-2-Aceto-2-hydroxybutanoate. Pyruvate + 2-Oxobutanoate <=> (S)-2-Aceto-2-hydroxybutanoate + CO2 (R08648, EC 2.2.1.6). Catalysed by acetolactate synthase I/II/III large subunit: M493_02205, M493_03955, M493_13785; acetolactate synthase I/III small subunit: M493_13780.
7. (S)-2-Aceto-2-hydroxybutanoate <=> (R)-3-Hydroxy-3-methyl-2-oxopentanoate (R05069, EC 1.1.1.86). Catalysed by ketol-acid reductoisomerase: M493_13775.
8. (R)-3-Hydroxy-3-methyl-2-oxopentanoate => (R)-2,3-Dihydroxy-3-methylpentanoate. (R)-2,3-Dihydroxy-3-methylpentanoate + NADP+ <=> (R)-3-Hydroxy-3-methyl-2-oxopentanoate + NADPH + H+ (R05068, EC 1.1.1.86). Catalysed by ketol-acid reductoisomerase: M493_13775.
9. (R)-2,3-Dihydroxy-3-methylpentanoate <=> (S)-3-Methyl-2-oxopentanoic acid. (R)-2,3-Dihydroxy-3-methylpentanoate <=> (S)-3-Methyl-2-oxopentanoic acid + H2O (R05070, EC 4.2.1.9). Catalysed by dihydroxy-acid dehydratase: M493_09700, M493_10135, M493_10485.
